Gemmata_massiliana (AuReMe/HoloInteract): NAD/NADP-NADH/NADPH cytosolic interconversion (yeast)
Organism: Gemmata massiliana
3 reactions and 4 genes.

1. glucose-6-phosphate dehydrogenase (GLU6PDEHYDROG-RXN)
   D-glucopyranose 6-phosphate + NADP+ → 6-phospho D-glucono-1,5-lactone + NADPH + H+  (cytosol)
   Genes: (SOIL9_RS30190) or (SOIL9_RS22870)

2. NADP-dependent isocitrate dehydrogenase (ISOCITDEH-RXN)
   D-threo-isocitrate + NADP+ ⇌ 2-oxoglutarate + CO2 + NADPH  (cytosol)
   Genes: SOIL9_RS37865

3. aldehyde dehydrogenase (NADP(+)) (RXN0-3962)
   acetaldehyde + NADP+ + H2O → acetate + NADPH + 2 H+  (cytosol)
   Genes: SOIL9_RS31710

Genes: SOIL9_RS30190, SOIL9_RS22870, SOIL9_RS37865, SOIL9_RS31710